Transport in Corynebacterium glutamicum ATCC 13032 (part 1 of 2)
Subsystem of ecCGL1 (tibbdc/ecCGL1), a genome-scale metabolic model of Corynebacterium glutamicum ATCC 13032. It holds 268 reactions and 84 genes.
The model file names no subsystems; reactions are grouped by the subsystem or pathway that their identifiers have in BiGG, VMH, KEGG or MetaCyc, so a group may be only a fragment of its pathway.

reaction | equation | compartment | EC | gene rule | PMID
SUCptsp: PTS system, sucrose-specific IIA component | H2O [cytosol] + Sucrose [extracellular space] => D-Fructose 6-phosphate [cytosol] + D-Glucose 6-phosphate [cytosol] | several | - | Cgl3036 | -
F6Ptex_reverse | D-Fructose 6-phosphate [cytosol] => D-Fructose 6-phosphate [extracellular space] | several | - | - | -
G6Ptex_reverse | D-Glucose 6-phosphate [cytosol] => D-Glucose 6-phosphate [extracellular space] | several | - | - | -
FACOAL100t2pp_num1: fatty-acid-CoA ligase (decanoate transport via vectoral Co-A coupling) | ATP [cytosol] + CoA [cytosol] + Decanoate (n-C10:0) [extracellular space] + H+ [extracellular space] => AMP [cytosol] + Decanoyl-CoA (n-C10:0CoA) [cytosol] + H+ [cytosol] + Diphosphate [cytosol] | several | - | Cgl0400 and Cgl2296 | -
FACOAL120t2pp_num1: fatty-acid-CoA ligase (dodecanoate transport via vectoral Co-A coupling) | ATP [cytosol] + CoA [cytosol] + Dodecanoate (n-C12:0) [extracellular space] + H+ [extracellular space] => AMP [cytosol] + Dodecanoyl-CoA (n-C12:0CoA) [cytosol] + H+ [cytosol] + Diphosphate [cytosol] | several | - | Cgl0400 and Cgl2296 | -
FACOAL140t2pp_num1: fatty-acid-CoA ligase (tetradecanoate transport via vectoral Co-A coupling) | ATP [cytosol] + CoA [cytosol] + H+ [extracellular space] + tetradecanoate (n-C14:0) [extracellular space] => AMP [cytosol] + H+ [cytosol] + Diphosphate [cytosol] + Tetradecanoyl-CoA (n-C14:0CoA) [cytosol] | several | - | Cgl0400 and Cgl2296 | -
FACOAL141t2pp_num1: fatty-acid-CoA ligase (tetradecenoate transport via vectoral Co-A coupling) | ATP [cytosol] + CoA [cytosol] + H+ [extracellular space] + tetradecenoate (n-C14:1) [extracellular space] => AMP [cytosol] + H+ [cytosol] + Diphosphate [cytosol] + Tetradecenoyl-CoA (n-C14:1CoA) [cytosol] | several | - | Cgl0400 and Cgl2296 | -
FACOAL160t2pp_num1: fatty-acid-CoA ligase (hexadecanoate transport via vectoral Co-A coupling) | ATP [cytosol] + CoA [cytosol] + H+ [extracellular space] + Hexadecanoate (n-C16:0) [extracellular space] => AMP [cytosol] + H+ [cytosol] + Palmitoyl-CoA (n-C16:0CoA) [cytosol] + Diphosphate [cytosol] | several | - | Cgl0400 and Cgl2296 | -
FACOAL161t2pp_num1: fatty-acid-CoA ligase (hexadecenoate transport via vectoral Co-A coupling) | ATP [cytosol] + CoA [cytosol] + H+ [extracellular space] + Hexadecenoate (n-C16:1) [extracellular space] => AMP [cytosol] + H+ [cytosol] + Hexadecenoyl-CoA (n-C16:1CoA) [cytosol] + Diphosphate [cytosol] | several | - | Cgl0400 and Cgl2296 | -
FACOAL180t2pp_num1: fatty-acid-CoA ligase (octadecanoate transport via vectoral Co-A coupling) | ATP [cytosol] + CoA [cytosol] + H+ [extracellular space] + octadecanoate (n-C18:0) [extracellular space] => AMP [cytosol] + H+ [cytosol] + Diphosphate [cytosol] + Stearoyl-CoA (n-C18:0CoA) [cytosol] | several | - | Cgl0400 and Cgl2296 | -
FACOAL181t2pp_num1: fatty-acid-CoA ligase (octadecenoate transport via vectoral Co-A coupling) | ATP [cytosol] + CoA [cytosol] + H+ [extracellular space] + octadecenoate (n-C18:1) [extracellular space] => AMP [cytosol] + H+ [cytosol] + Octadecenoyl-CoA (n-C18:1CoA) [cytosol] + Diphosphate [cytosol] | several | - | Cgl0400 and Cgl2296 | -
FACOAL60t2pp_num1: fatty-acid-CoA ligase (hexanoate transport via vectoral Co-A coupling) | ATP [cytosol] + CoA [cytosol] + H+ [extracellular space] + Hexanoate (n-C6:0) [extracellular space] => AMP [cytosol] + H+ [cytosol] + Hexanoyl-CoA (n-C6:0CoA) [cytosol] + Diphosphate [cytosol] | several | - | Cgl0400 and Cgl2296 | -
FACOAL80t2pp_num1: fatty-acid-CoA ligase (octanoate transport via vectoral Co-A coupling) | ATP [cytosol] + CoA [cytosol] + H+ [extracellular space] + octanoate (n-C8:0) [extracellular space] => AMP [cytosol] + H+ [cytosol] + Octanoyl-CoA (n-C8:0CoA) [cytosol] + Diphosphate [cytosol] | several | - | Cgl0400 and Cgl2296 | -
Kabcpp_num1: Potassium ABC transporter | ATP [cytosol] + H2O [cytosol] + potassium [extracellular space] => ADP [cytosol] + H+ [cytosol] + potassium [cytosol] + Phosphate [cytosol] | several | - | Cgl0777 | -
NAt3_1p5pp_num1: sodium proton antiporter (H:NA is 1.5) | 3 H+ [extracellular space] + 2 Sodium [cytosol] => 3 H+ [cytosol] + 2 Sodium [extracellular space] | several | - | Cgl0267 | -
NAt3_2pp_num1: sodium proton antiporter (H:NA is 2) | 2 H+ [extracellular space] + Sodium [cytosol] => 2 H+ [cytosol] + Sodium [extracellular space] | several | - | Cgl0267 | -
NH4tpp_num1: ammonia reversible transport | Ammonium [extracellular space] => Ammonium [cytosol] | several | - | Cgl2061 | -
ZN2abcpp_num1: Zinc (Zn+2) ABC transporter, efflux | ATP [cytosol] + H2O [cytosol] + Zinc [cytosol] => ADP [cytosol] + H+ [cytosol] + Phosphate [cytosol] + Zinc [extracellular space] | several | - | Cgl0027 and Cgl0028 and Cgl0029 | -
FE2tpp_num1: iron (+2) transport in via permease (no H+) | Fe2+ [extracellular space] => Fe2+ [cytosol] | several | - | Cgl1434 | -
MPTG_num1: murein polymerizing transglycosylase | 2 Undecaprenyl-diphospho-N-acetylmuramoyl-(N-acetylglucosamine)-L-ala-D-glu-meso-2,6-diaminopimeloyl-D-ala-D-ala [cytosol] => 2 H+ [cytosol] + two linked disacharide pentapeptide murein units (uncrosslinked, middle of chain) [extracellular space] + 2 Undecaprenyl diphosphate [cytosol] | several | - | Cgl2986 | -
MPTG2_num1: murein polymerizing transglycosylase 2 (three linked units) | two linked disacharide pentapeptide murein units (uncrosslinked, middle of chain) [extracellular space] + Undecaprenyl-diphospho-N-acetylmuramoyl-(N-acetylglucosamine)-L-ala-D-glu-meso-2,6-diaminopimeloyl-D-ala-D-ala [cytosol] => H+ [cytosol] + Three linked disacharide pentapeptide murein units (uncrosslinked, middle of chain) [extracellular space] + Undecaprenyl diphosphate [cytosol] | several | - | Cgl2986 | -
MPTG2_num2: murein polymerizing transglycosylase 2 (three linked units) | two linked disacharide pentapeptide murein units (uncrosslinked, middle of chain) [extracellular space] + Undecaprenyl-diphospho-N-acetylmuramoyl-(N-acetylglucosamine)-L-ala-D-glu-meso-2,6-diaminopimeloyl-D-ala-D-ala [cytosol] => H+ [cytosol] + Three linked disacharide pentapeptide murein units (uncrosslinked, middle of chain) [extracellular space] + Undecaprenyl diphosphate [cytosol] | several | - | Cgl0325 | -
MPTG2_num3: murein polymerizing transglycosylase 2 (three linked units) | two linked disacharide pentapeptide murein units (uncrosslinked, middle of chain) [extracellular space] + Undecaprenyl-diphospho-N-acetylmuramoyl-(N-acetylglucosamine)-L-ala-D-glu-meso-2,6-diaminopimeloyl-D-ala-D-ala [cytosol] => H+ [cytosol] + Three linked disacharide pentapeptide murein units (uncrosslinked, middle of chain) [extracellular space] + Undecaprenyl diphosphate [cytosol] | several | - | Cgl0327 | -
MPTG2_num4: murein polymerizing transglycosylase 2 (three linked units) | two linked disacharide pentapeptide murein units (uncrosslinked, middle of chain) [extracellular space] + Undecaprenyl-diphospho-N-acetylmuramoyl-(N-acetylglucosamine)-L-ala-D-glu-meso-2,6-diaminopimeloyl-D-ala-D-ala [cytosol] => H+ [cytosol] + Three linked disacharide pentapeptide murein units (uncrosslinked, middle of chain) [extracellular space] + Undecaprenyl diphosphate [cytosol] | several | - | Cgl0349 | -
FDH4pp_num1: formate dehydrogenase (quinone-8) | Formate [extracellular space] + 2 H+ [cytosol] + Ubiquinone-8 [cytosol] => CO2 [cytosol] + H+ [extracellular space] + Ubiquinol-8 [cytosol] | several | - | Cgl0527 | -
FDH5pp_num1: Formate Dehydrogenase (menaquinone-8) | Formate [extracellular space] + 2 H+ [cytosol] + Menaquinone 8 [cytosol] => CO2 [cytosol] + H+ [extracellular space] + Menaquinol 8 [cytosol] | several | - | Cgl0527 | -
ACMUMptspp_num1: N-acetylmuramate transport via PEP:Pyr PTS | N-Acetylmuramate [extracellular space] + Phosphoenolpyruvate [cytosol] => N-acetylmuramate 6-phosphate [cytosol] + Pyruvate [cytosol] | several | - | Cgl1933 | -
PYRt2rpp_reverse | H+ [cytosol] + Pyruvate [cytosol] => H+ [extracellular space] + Pyruvate [extracellular space] | several | - | - | -
GLYBabcpp_num1: Glycine betaine transport via ABC system | ATP [cytosol] + Glycine betaine [extracellular space] + H2O [cytosol] => ADP [cytosol] + Glycine betaine [cytosol] + H+ [cytosol] + Phosphate [cytosol] | several | - | Cgl0892 | -
PA120abcpp_num1: phosphatidate transport via ABC system (n-C12:0) | ATP [cytosol] + H2O [cytosol] + 1,2-didodecanoyl-sn-glycerol 3-phosphate [cytosol] => ADP [cytosol] + H+ [cytosol] + 1,2-didodecanoyl-sn-glycerol 3-phosphate [extracellular space] + Phosphate [cytosol] | several | - | Cgl1221 and Cgl1222 and Cgl1223 | -
PA140abcpp_num1: phosphatidate transport via ABC system (n-C14:0) | ATP [cytosol] + H2O [cytosol] + 1,2-ditetradecanoyl-sn-glycerol 3-phosphate [cytosol] => ADP [cytosol] + H+ [cytosol] + 1,2-ditetradecanoyl-sn-glycerol 3-phosphate [extracellular space] + Phosphate [cytosol] | several | - | Cgl1221 and Cgl1222 and Cgl1223 | -
PA141abcpp_num1: phosphatidate transport via ABC system (n-C14:1) | ATP [cytosol] + H2O [cytosol] + 1,2-ditetradec-7-enoyl-sn-glycerol 3-phosphate [cytosol] => ADP [cytosol] + H+ [cytosol] + 1,2-ditetradec-7-enoyl-sn-glycerol 3-phosphate [extracellular space] + Phosphate [cytosol] | several | - | Cgl1221 and Cgl1222 and Cgl1223 | -
PA160abcpp_num1: phosphatidate transport via ABC system (n-C16:0) | ATP [cytosol] + H2O [cytosol] + 1,2-dihexadecanoyl-sn-glycerol 3-phosphate [cytosol] => ADP [cytosol] + H+ [cytosol] + 1,2-dihexadecanoyl-sn-glycerol 3-phosphate [extracellular space] + Phosphate [cytosol] | several | - | Cgl1221 and Cgl1222 and Cgl1223 | -
PA161abcpp_num1: phosphatidate transport via ABC system (n-C16:1) | ATP [cytosol] + H2O [cytosol] + 1,2-dihexadec-9-enoyl-sn-glycerol 3-phosphate [cytosol] => ADP [cytosol] + H+ [cytosol] + 1,2-dihexadec-9-enoyl-sn-glycerol 3-phosphate [extracellular space] + Phosphate [cytosol] | several | - | Cgl1221 and Cgl1222 and Cgl1223 | -
PA180abcpp_num1: phosphatidate transport via ABC system (n-C18:0) | ATP [cytosol] + H2O [cytosol] + 1,2-dioctadecanoyl-sn-glycerol 3-phosphate [cytosol] => ADP [cytosol] + H+ [cytosol] + 1,2-dioctadecanoyl-sn-glycerol 3-phosphate [extracellular space] + Phosphate [cytosol] | several | - | Cgl1221 and Cgl1222 and Cgl1223 | -
PA181abcpp_num1: phosphatidate transport via ABC system (n-C18:1) | ATP [cytosol] + H2O [cytosol] + 1,2-dioctadec-11-enoyl-sn-glycerol 3-phosphate [cytosol] => ADP [cytosol] + H+ [cytosol] + 1,2-dioctadec-11-enoyl-sn-glycerol 3-phosphate [extracellular space] + Phosphate [cytosol] | several | - | Cgl1221 and Cgl1222 and Cgl1223 | -
PGP120abcpp_num1: phosphatidylglycerophosphate transport via ABC system (n-C12:0) | ATP [cytosol] + H2O [cytosol] + Phosphatidylglycerophosphate (didodecanoyl, n-C12:0) [cytosol] => ADP [cytosol] + H+ [cytosol] + Phosphatidylglycerophosphate (didodecanoyl, n-C12:0) [extracellular space] + Phosphate [cytosol] | several | - | Cgl1221 and Cgl1222 and Cgl1223 | -
PGP140abcpp_num1: phosphatidylglycerophosphate transport via ABC system (n-C14:0) | ATP [cytosol] + H2O [cytosol] + Phosphatidylglycerophosphate (ditetradecanoyl, n-C14:0) [cytosol] => ADP [cytosol] + H+ [cytosol] + Phosphatidylglycerophosphate (ditetradecanoyl, n-C14:0) [extracellular space] + Phosphate [cytosol] | several | - | Cgl1221 and Cgl1222 and Cgl1223 | -
PGP141abcpp_num1: phosphatidylglycerophosphate transport via ABC system (n-C14:1) | ATP [cytosol] + H2O [cytosol] + Phosphatidylglycerophosphate (ditetradec-7-enoyl, n-C14:1) [cytosol] => ADP [cytosol] + H+ [cytosol] + Phosphatidylglycerophosphate (ditetradec-7-enoyl, n-C14:1) [extracellular space] + Phosphate [cytosol] | several | - | Cgl1221 and Cgl1222 and Cgl1223 | -
PGP160abcpp_num1: phosphatidylglycerophosphate transport via ABC system (n-C16:0) | ATP [cytosol] + H2O [cytosol] + Phosphatidylglycerophosphate (dihexadecanoyl, n-C16:0) [cytosol] => ADP [cytosol] + H+ [cytosol] + Phosphatidylglycerophosphate (dihexadecanoyl, n-C16:0) [extracellular space] + Phosphate [cytosol] | several | - | Cgl1221 and Cgl1222 and Cgl1223 | -
PGP161abcpp_num1: phosphatidylglycerophosphate transport via ABC system (n-C16:1) | ATP [cytosol] + H2O [cytosol] + Phosphatidylglycerophosphate (dihexadec-9-enoyl, n-C16:1) [cytosol] => ADP [cytosol] + H+ [cytosol] + Phosphatidylglycerophosphate (dihexadec-9-enoyl, n-C16:1) [extracellular space] + Phosphate [cytosol] | several | - | Cgl1221 and Cgl1222 and Cgl1223 | -
PGP180abcpp_num1: phosphatidylglycerophosphate transport via ABC system (n-C18:0) | ATP [cytosol] + H2O [cytosol] + Phosphatidylglycerophosphate (dioctadecanoyl, n-C18:0) [cytosol] => ADP [cytosol] + H+ [cytosol] + Phosphatidylglycerophosphate (dioctadecanoyl, n-C18:0) [extracellular space] + Phosphate [cytosol] | several | - | Cgl1221 and Cgl1222 and Cgl1223 | -
PGP181abcpp_num1: phosphatidylglycerophosphate transport via ABC system (n-C18:1) | ATP [cytosol] + H2O [cytosol] + Phosphatidylglycerophosphate (dioctadec-11-enoyl, n-C18:1) [cytosol] => ADP [cytosol] + H+ [cytosol] + Phosphatidylglycerophosphate (dioctadec-11-enoyl, n-C18:1) [extracellular space] + Phosphate [cytosol] | several | - | Cgl1221 and Cgl1222 and Cgl1223 | -
PHEMEabcpp_num1: protoheme transport via ABC system | ATP [cytosol] + H2O [cytosol] + Protoheme [cytosol] => ADP [cytosol] + H+ [cytosol] + Protoheme [extracellular space] + Phosphate [cytosol] | several | - | Cgl1221 and Cgl1222 and Cgl1223 | -
PROt3pp: L-proline transport out via proton antiport | H+ [extracellular space] + L-Proline [cytosol] => H+ [cytosol] + L-Proline [extracellular space] | several | - | - | -
TREptspp_num1: trehalose transport via PEP:Pyr PTS | Phosphoenolpyruvate [cytosol] + Trehalose [extracellular space] => Pyruvate [cytosol] + alpha,alpha'-Trehalose 6-phosphate [cytosol] | several | - | Cgl1933 | -
NH4tpp_reverse_num1 | Ammonium [cytosol] => Ammonium [extracellular space] | several | - | Cgl2061 | -
NO2t2rpp_reverse | H+ [cytosol] + Nitrite [cytosol] => H+ [extracellular space] + Nitrite [extracellular space] | several | - | - | -
O2tpp_reverse | O2 [cytosol] => O2 [extracellular space] | several | - | - | -
PIt2rpp_reverse | H+ [cytosol] + Phosphate [cytosol] => H+ [extracellular space] + Phosphate [extracellular space] | several | - | Cgl0460 | -
ATPS4rpp_reverse | ATP [cytosol] + 3 H+ [cytosol] + H2O [cytosol] => ADP [cytosol] + 4 H+ [extracellular space] + Phosphate [cytosol] | several | - | Cgl1213 and Cgl1211 and Cgl1210 and Cgl1208 and Cgl1212 and Cgl1209 and Cgl1207 and Cgl1206 | -
26DAHtex_reverse | meso-2,6-Diaminoheptanedioate [cytosol] => meso-2,6-Diaminoheptanedioate [extracellular space] | several | - | - | -
3AMPtex_reverse | 3'-AMP [cytosol] => 3'-AMP [extracellular space] | several | - | - | -
3CMPtex_reverse | 3'-cmp [cytosol] => 3'-cmp [extracellular space] | several | - | - | -
3GMPtex_reverse | 3'-GMP [cytosol] => 3'-GMP [extracellular space] | several | - | - | -
3UMPtex_reverse | 3'-UMP [cytosol] => 3'-UMP [extracellular space] | several | - | - | -
ABUTtex_reverse | 4-Aminobutanoate [cytosol] => 4-Aminobutanoate [extracellular space] | several | - | Cgl1027 | -
ACALDtpp_reverse | Acetaldehyde [cytosol] => Acetaldehyde [extracellular space] | several | - | - | -
ACGAM1Ptex_reverse | N-Acetyl-D-glucosamine 1-phosphate [cytosol] => N-Acetyl-D-glucosamine 1-phosphate [extracellular space] | several | - | - | -
ACGAtex_reverse | N-Acetyl-D-glucosamine [cytosol] => N-Acetyl-D-glucosamine [extracellular space] | several | - | - | -
ACMANAtex_reverse | N-Acetyl-D-mannosamine [cytosol] => N-Acetyl-D-mannosamine [extracellular space] | several | - | - | -
ACMANAptspp_num1: N-acetyl-D-mannosamine transport via PTS | N-Acetyl-D-mannosamine [extracellular space] + Phosphoenolpyruvate [cytosol] => N-Acetyl-D-mannosamine 6-phosphate [cytosol] + Pyruvate [cytosol] | several | - | Cgl1933 | -
ACMANAptspp_num2: N-acetyl-D-mannosamine transport via PTS | N-Acetyl-D-mannosamine [extracellular space] + Phosphoenolpyruvate [cytosol] => N-Acetyl-D-mannosamine 6-phosphate [cytosol] + Pyruvate [cytosol] | several | - | Cgl1937 | -
ACSERtex_reverse | O-Acetyl-L-serine [cytosol] => O-Acetyl-L-serine [extracellular space] | several | - | - | -
ACt2rpp_reverse | Acetate [cytosol] + H+ [cytosol] => Acetate [extracellular space] + H+ [extracellular space] | several | - | Cgl0833 | -
ADEt2rpp_reverse | Adenine [cytosol] + H+ [cytosol] => Adenine [extracellular space] + H+ [extracellular space] | several | - | - | -
AKGt2rpp_reverse | 2-Oxoglutarate [cytosol] + H+ [cytosol] => 2-Oxoglutarate [extracellular space] + H+ [extracellular space] | several | - | - | -
ALAALAtex_reverse | D-Alanyl-D-alanine [cytosol] => D-Alanyl-D-alanine [extracellular space] | several | - | - | -
ALAtex_reverse | L-Alanine [cytosol] => L-Alanine [extracellular space] | several | - | - | -
AMPtex_reverse | AMP [cytosol] => AMP [extracellular space] | several | - | - | -
ARGORNt7pp_reverse | L-Arginine [cytosol] + Ornithine [extracellular space] => L-Arginine [extracellular space] + Ornithine [cytosol] | several | - | Cgl0968 | -
ASNt2rpp_reverse | L-Asparagine [cytosol] + H+ [cytosol] => L-Asparagine [extracellular space] + H+ [extracellular space] | several | - | - | -
BALAtex_reverse | beta-Alanine [cytosol] => beta-Alanine [extracellular space] | several | - | - | -
CGLYtex_reverse | Cys-Gly [cytosol] => Cys-Gly [extracellular space] | several | - | - | -
CITtex_reverse | Citrate [cytosol] => Citrate [extracellular space] | several | - | - | -
CRNDt2rpp_reverse | D-Carnitine [cytosol] + H+ [cytosol] => D-Carnitine [extracellular space] + H+ [extracellular space] | several | - | - | -
CRNt2rpp_reverse | L-Carnitine [cytosol] + H+ [cytosol] => L-Carnitine [extracellular space] + H+ [extracellular space] | several | - | - | -
CTBTt2rpp_reverse | crotonobetaine [cytosol] + H+ [cytosol] => crotonobetaine [extracellular space] + H+ [extracellular space] | several | - | Cgl3066 | -
CUtex_reverse | Cu+ [cytosol] => Cu+ [extracellular space] | several | - | - | -
CYANtex_reverse | Hydrogen cyanide [cytosol] => Hydrogen cyanide [extracellular space] | several | - | - | -
CYTDt2rpp_reverse | Cytidine [cytosol] + H+ [cytosol] => Cytidine [extracellular space] + H+ [extracellular space] | several | - | - | -
DADNtex_reverse | Deoxyadenosine [cytosol] => Deoxyadenosine [extracellular space] | several | - | - | -
DALAtex_reverse | D-Alanine [cytosol] => D-Alanine [extracellular space] | several | - | - | -
DAMPtex_reverse | dAMP [cytosol] => dAMP [extracellular space] | several | - | - | -
DCMPtex_reverse | dCMP [cytosol] => dCMP [extracellular space] | several | - | - | -
DCYTtex_reverse | Deoxycytidine [cytosol] => Deoxycytidine [extracellular space] | several | - | - | -
DGMPtex_reverse | dGMP [cytosol] => dGMP [extracellular space] | several | - | - | -
DGSNtex_reverse | Deoxyguanosine [cytosol] => Deoxyguanosine [extracellular space] | several | - | - | -
DHAtpp_reverse | Dihydroxyacetone [cytosol] => Dihydroxyacetone [extracellular space] | several | - | - | -
DIMPtex_reverse | dIMP [cytosol] => dIMP [extracellular space] | several | - | - | -
DINStex_reverse | Deoxyinosine [cytosol] => Deoxyinosine [extracellular space] | several | - | - | -
D_LACt2pp_reverse | H+ [cytosol] + D-Lactate [cytosol] => H+ [extracellular space] + D-Lactate [extracellular space] | several | - | - | -
DMSOtex_reverse | Dimethyl sulfoxide [cytosol] => Dimethyl sulfoxide [extracellular space] | several | - | - | -
DMStex_reverse | Dimethyl sulfide [cytosol] => Dimethyl sulfide [extracellular space] | several | - | - | -
DTMPtex_reverse | dTMP [cytosol] => dTMP [extracellular space] | several | - | - | -
DUMPtex_reverse | dUMP [cytosol] => dUMP [extracellular space] | several | - | - | -
DURItex_reverse | Deoxyuridine [cytosol] => Deoxyuridine [extracellular space] | several | - | - | -
ETHAtex_reverse | Ethanolamine [cytosol] => Ethanolamine [extracellular space] | several | - | - | -
ETOHtrpp_reverse | Ethanol [cytosol] => Ethanol [extracellular space] | several | - | - | -
FRUtex_reverse | D-Fructose [cytosol] => D-Fructose [extracellular space] | several | - | - | -
FRUURt2rpp_reverse | D-Fructuronate [cytosol] + H+ [cytosol] => D-Fructuronate [extracellular space] + H+ [extracellular space] | several | - | Cgl2908 | -
FUMtex_reverse | Fumarate [cytosol] => Fumarate [extracellular space] | several | - | - | -
G1Ptex_reverse | D-Glucose 1-phosphate [cytosol] => D-Glucose 1-phosphate [extracellular space] | several | - | - | -
G3PEtex_reverse | sn-Glycero-3-phosphoethanolamine [cytosol] => sn-Glycero-3-phosphoethanolamine [extracellular space] | several | - | - | -
G3PGtex_reverse | Glycerophosphoglycerol [cytosol] => Glycerophosphoglycerol [extracellular space] | several | - | - | -
G3PItex_reverse | sn-Glycero-3-phospho-1-inositol [cytosol] => sn-Glycero-3-phospho-1-inositol [extracellular space] | several | - | - | -
G3PStex_reverse | Glycerophosphoserine [cytosol] => Glycerophosphoserine [extracellular space] | several | - | - | -
GAL1Ptex_reverse | alpha-D-Galactose 1-phosphate [cytosol] => alpha-D-Galactose 1-phosphate [extracellular space] | several | - | - | -
GAMAN6Ptex_reverse | D-Glucosamine 6-phosphate [cytosol] => D-Glucosamine 6-phosphate [extracellular space] | several | - | - | -
GAMtex_reverse | D-Glucosamine [cytosol] => D-Glucosamine [extracellular space] | several | - | - | -
GLCNt2rpp_reverse | D-Gluconate [cytosol] + H+ [cytosol] => D-Gluconate [extracellular space] + H+ [extracellular space] | several | - | - | -
GLCUR1Ptex_reverse | D-Glucuronate 1-phosphate [cytosol] => D-Glucuronate 1-phosphate [extracellular space] | several | - | - | -
GLCURt2rpp_reverse | D-Glucuronate [cytosol] + H+ [cytosol] => D-Glucuronate [extracellular space] + H+ [extracellular space] | several | - | - | -
GLNt2rpp_reverse | L-Glutamine [cytosol] + H+ [cytosol] => L-Glutamine [extracellular space] + H+ [extracellular space] | several | - | - | -
GLUtex_reverse | L-Glutamate [cytosol] => L-Glutamate [extracellular space] | several | - | - | -
GLYALDtpp_reverse | D-Glyceraldehyde [cytosol] => D-Glyceraldehyde [extracellular space] | several | - | - | -
GLYC3Ptex_reverse | Glycerol 3-phosphate [cytosol] => Glycerol 3-phosphate [extracellular space] | several | - | - | -
GLYCAt2rpp_reverse | (R)-Glycerate [cytosol] + H+ [cytosol] => (R)-Glycerate [extracellular space] + H+ [extracellular space] | several | - | - | -
GLYCtpp_reverse | Glycerol [extracellular space] => Glycerol [cytosol] | several | - | - | -
GLYtex_reverse | Glycine [cytosol] => Glycine [extracellular space] | several | - | - | -
GMPtex_reverse | GMP [cytosol] => GMP [extracellular space] | several | - | - | -
GSNtex_reverse | Guanosine [cytosol] => Guanosine [extracellular space] | several | - | - | -
GTHRDtex_reverse | Reduced glutathione [cytosol] => Reduced glutathione [extracellular space] | several | - | - | -
GUAtpp_reverse | Guanine [cytosol] => Guanine [extracellular space] | several | - | - | -
H2Otpp_reverse | H2O [cytosol] => H2O [extracellular space] | several | - | - | -
H2Stex_reverse | Hydrogen sulfide [cytosol] => Hydrogen sulfide [extracellular space] | several | - | - | -
H2tpp_reverse | H2 [cytosol] => H2 [extracellular space] | several | - | - | -
HISt2rpp_reverse | H+ [cytosol] + L-Histidine [cytosol] => H+ [extracellular space] + L-Histidine [extracellular space] | several | - | - | -
HOMtex_reverse | L-Homoserine [cytosol] => L-Homoserine [extracellular space] | several | - | - | -
HYXNtpp_reverse | Hypoxanthine [cytosol] => Hypoxanthine [extracellular space] | several | - | - | -
ILEt2rpp_reverse | H+ [cytosol] + L-Isoleucine [cytosol] => H+ [extracellular space] + L-Isoleucine [extracellular space] | several | - | Cgl2310 | -
INDOLEt2rpp_reverse | H+ [cytosol] + Indole [cytosol] => H+ [extracellular space] + Indole [extracellular space] | several | - | - | -
L_LACt2rpp_reverse | H+ [cytosol] + L-Lactate [cytosol] => H+ [extracellular space] + L-Lactate [extracellular space] | several | - | - | -
LYSt2pp_reverse | H+ [cytosol] + L-Lysine [cytosol] => H+ [extracellular space] + L-Lysine [extracellular space] | several | - | Cgl0968 | -
METt2rpp_reverse | H+ [cytosol] + L-Methionine [cytosol] => H+ [extracellular space] + L-Methionine [extracellular space] | several | - | - | -
NAtex_reverse | Sodium [cytosol] => Sodium [extracellular space] | several | - | - | -
NO3tex_reverse | Nitrate [cytosol] => Nitrate [extracellular space] | several | - | Cgl1190 | -
NOtex_reverse | Nitric oxide [cytosol] => Nitric oxide [extracellular space] | several | - | - | -
O2Stex_reverse | Superoxide anion [cytosol] => Superoxide anion [extracellular space] | several | - | - | -
PHEt2rpp_reverse | H+ [cytosol] + L-Phenylalanine [cytosol] => H+ [extracellular space] + L-Phenylalanine [extracellular space] | several | - | - | -
PTRCORNt7pp_reverse | Ornithine [extracellular space] + Putrescine [cytosol] => Ornithine [cytosol] + Putrescine [extracellular space] | several | - | - | -
THMDt2rpp_reverse | H+ [cytosol] + Thymidine [cytosol] => H+ [extracellular space] + Thymidine [extracellular space] | several | - | - | -
UREAtpp_reverse | Urea [cytosol] => Urea [extracellular space] | several | - | Cgl0090 and Cgl0087 and Cgl0088 and Cgl0089 | -
URIt2rpp_reverse | H+ [cytosol] + Uridine [cytosol] => H+ [extracellular space] + Uridine [extracellular space] | several | - | - | -
VALt2rpp_reverse | H+ [cytosol] + L-Valine [cytosol] => H+ [extracellular space] + L-Valine [extracellular space] | several | - | Cgl2310 | -
XTSNt2rpp_reverse | H+ [cytosol] + Xanthosine [cytosol] => H+ [extracellular space] + Xanthosine [extracellular space] | several | - | - | -
FACOAL100t2pp_num2: fatty-acid-CoA ligase (decanoate transport via vectoral Co-A coupling) | ATP [cytosol] + CoA [cytosol] + Decanoate (n-C10:0) [extracellular space] + H+ [extracellular space] => AMP [cytosol] + Decanoyl-CoA (n-C10:0CoA) [cytosol] + H+ [cytosol] + Diphosphate [cytosol] | several | - | 0341 | -